B_fragilis_enterotoxigenic (behzadk/ParaGEM): Glycine and Serine Metabolism
Organism: an organism or community that the file does not name
8 reactions and 8 genes.
The model file names no subsystems; reactions are grouped by the subsystem or pathway that their identifiers have in BiGG, VMH, KEGG or MetaCyc, so a group may be only a fragment of its pathway.

1. D-serine dehydrogenase
   NADP+ + D-Serine <=> 2-Aminomalonate semialdehyde + H+ + NADPH  (cytosol)
   Genes: ATCC43860_03089

2. L-serine dehydrogenase, EC 1.1.1.276
   NADP+ + L-Serine <=> 2-Aminomalonate semialdehyde + H+ + NADPH  (cytosol)
   Genes: ATCC43860_03089

3. Phosphoglycerate dehydrogenase, EC 1.1.1.95
   3-Phospho-D-glycerate + NAD+ => 3-Phosphohydroxypyruvate + H+ + NADH  (cytosol)
   Genes: ATCC43860_03149

4. Phosphoserine transaminase, EC 2.6.1.52
   3-Phosphohydroxypyruvate + L-Glutamate => 2-Oxoglutarate + O-Phospho-L-serine  (cytosol)
   Genes: ATCC43860_03150

5. Phosphoserine phosphatase (L-serine), EC 3.1.3.3
   H2O + O-Phospho-L-serine => Phosphate + L-Serine  (cytosol)
   Genes: ATCC43860_01783

6. Glycine hydroxymethyltransferase, reversible, EC 2.1.2.1
   L-Serine + 5,6,7,8-Tetrahydrofolate <=> Glycine + H2O + 5,10-Methylenetetrahydrofolate  (cytosol)
   Genes: ATCC43860_02776

7. Glycine C-acetyltransferase, EC 2.3.1.37
   Acetyl-CoA + Glycine <=> L-2-Amino-3-oxobutanoate + CoA  (cytosol)
   Genes: ATCC43860_00621 or ATCC43860_03628

8. L-serine deaminase, EC 4.3.1.19
   L-Serine => Ammonium + Pyruvate  (cytosol)
   Genes: ATCC43860_00241

Genes: ATCC43860_03089, ATCC43860_02776, ATCC43860_00621, ATCC43860_03628, ATCC43860_03149, ATCC43860_03150, ATCC43860_01783, ATCC43860_00241